One subsystem of model_uvarum (saranicolesousa/S4WC), a genome-scale metabolic model of an organism or community that the file does not name: 13 reactions and 18 genes.
The model file names no subsystems; reactions are grouped by the subsystem or pathway that their identifiers have in BiGG, VMH, KEGG or MetaCyc, so a group may be only a fragment of its pathway.

1. Acetyl CoA hydrolase  mitochondrial  irreversible, EC 3.1.2.1
   Acetyl-CoA + H2O => Acetate + CoA + H+  (mitochondria)
   Genes: ACH1 [GMM42110.1]

2. L alanine transaminase  mitochondrial, EC 2.6.1.2
   2-Oxoglutarate + L-Alanine <=> L-Glutamate + Pyruvate  (mitochondria)
   Genes: ALT1 [GMM41743.1]

3. Alcohol dehydrogenase  reverse rxn  acetaldehyde   ethanol   mitochondrial, EC 1.1.1.71
   Acetaldehyde + H+ + NADH => Ethanol + NAD+  (mitochondria)
   Genes: GMM43095.1 or GMM43092.1 or GMM39102.1 or GMM40254.1 or GMM39105.1

4. Aldehyde dehydrogenase  acetylaldehyde  NADP   mitochondrial, EC 1.2.1.4, 1.2.1.-, 1.2.1.5
   Acetaldehyde + H2O + NADP+ => Acetate + 2 H+ + NADPH  (mitochondria)
   Genes: ALD5 [GMM39488.1]

5. D lactate dehydrogenase  mitochondrial
   2 Ferricytochrome C + D-Lactate => 2 Ferrocytochrome C + Pyruvate  (mitochondria)
   Genes: CYC7 [GMM39187.1] and DLD2 [GMM39565.1]

6. Homocitrate synthase
   Acetyl-CoA + 2-Oxoglutarate + H2O => CoA + H+ + 2-Hydroxybutane-1,2,4-tricarboxylate  (mitochondria)
   Genes: LYS21 [GMM39581.1]

7. L Lactate dehydrogenase  cytosolicmitochondrial
   2 Ferricytochrome C [mitochondria] + L-Lactate [cytosol] => 2 Ferrocytochrome C [mitochondria] + Pyruvate [cytosol]
   Genes: CYB2 [GMM42689.1] and CYC7 [GMM39187.1]

8. Pyruvate decarboxylase  acetoin forming
   Acetaldehyde + H+ + Pyruvate => (R)-Acetoin + CO2  (cytosol)
   Genes: GMM40021.1 or GMM41375.1 or GMM42539.1

9. Pyruvate decarboxylase, EC 4.1.1.1
   H+ + Pyruvate => Acetaldehyde + CO2  (cytosol)
   Genes: GMM40021.1 or GMM41375.1 or GMM42539.1

10. Alcohol dehydrogenase (ethanol), EC 1.1.1.71
   Acetaldehyde + H+ + NADH => Ethanol + NAD+  (cytosol)
   Genes: SFA1 [GMM39355.1] or GMM39102.1 or GMM40254.1 or GMM39105.1 or GMM43095.1 or GMM43092.1

11. Malic enzyme  NAD   mitochondrial, EC 1.1.1.38, 1.1.1.39
   L-Malate + NAD+ => CO2 + NADH + Pyruvate  (mitochondria)
   Genes: MAE1 [GMM43294.1]

12. Acetyl-CoA synthetase, EC 6.2.1.1
   Acetate + ATP + CoA => Acetyl-CoA + AMP + Diphosphate  (cytosol)
   Genes: ACS2 [GMM41973.1]

13. Acetyl-CoA hydrolase, EC 3.1.2.1
   Acetyl-CoA + H2O => Acetate + CoA + H+  (cytosol)
   Genes: ACH1 [GMM42110.1]

Genes: ACH1, ALT1, ACS2, SFA1, GMM39102.1, GMM40254.1, GMM39105.1, GMM43095.1, GMM43092.1, ALD5, CYC7, DLD2, LYS21, CYB2, MAE1, GMM40021.1, GMM41375.1, GMM42539.1

Subsystem: Pyruvate metabolism